1122125.13 (emmamglass/ProbioticsAndWomensHealth): Alanine, aspartate and glutamate metabolism
Organism: Inquilinus limosus DSM 16000
23 reactions and 55 genes.
The model file names no subsystems; reactions are grouped by the subsystem or pathway that their identifiers have in BiGG, VMH, KEGG or MetaCyc, so a group may be only a fragment of its pathway.
Identifiers like fer:FNB15_14180 are KEGG genes, often of other species, which seem to stand in for this genome's matching genes.

- 2 H2O + NADP + 1-Pyrroline-5-carboxylate <=> NADPH + L-Glutamate + H+ in the cytosol. (S)-1-Pyrroline-5-Carboxylate:Nadp+ Oxidoreductase (EC 1.5.1.12), encoded by fer:FNB15_14180.
- L-Aspartate + 2-Oxoglutarate <=> Oxaloacetate + L-Glutamate in the cytosol. 2-oxoglutarate-glutamate aminotransferase (EC 2.6.1.1), encoded by brx:BH708_08530 or krs:EQG70_05665 or pstg:E8M01_23750 or azz:DEW08_16340 or acj:ACAM_1406 or svc:STVA_30000 or svc:STVA_03610.
- ATP + NH3 + L-Glutamate => ADP + Phosphate + L-Glutamine + H+ in the cytosol. Glutamate-Ammonia Ligase (EC 6.3.1.2), encoded by mgy:MGMSRv2__0146 or hadh:FRZ61_13580 or aprs:BI364_04900 or smic:SmB9_29970 or rce:RC1_1465.
- L-Glutamine + D-fructose-6-phosphate <=> L-Glutamate + D-Glucosamine phosphate in the cytosol. Glucosamine--Fructose-6-Phosphate Aminotransferase (Isomerizing) (EC 2.6.1.16), encoded by htq:FRZ44_37470 or care:LT85_1989 or red:roselon_00100 or agt:EYD00_23485 or pla:Plav_3067.
- 2-Oxoglutarate + GABA <=> L-Glutamate + 4-Oxobutanoate in the cytosol. Gaba Transaminase (EC 2.6.1.19), encoded by dtx:ATSB10_15530 or mico:GDR74_15535.
- NADP + 2 L-Glutamate <=> NADPH + 2-Oxoglutarate + L-Glutamine + H+ in the cytosol. GOGAT (EC 1.4.1.13), encoded by nao:Y958_01645 or nao:Y958_01650 or fbl:Fbal_0656.
- H2O + NADP + L-Glutamate <=> NADPH + NH3 + 2-Oxoglutarate + H+ in the cytosol. Glutamate Dehydrogenase 2 (EC 1.4.1.3, 1.4.1.4), encoded by nao:Y958_01645 or nao:Y958_01650 or fbl:Fbal_0656.
- H2O + NAD + L-Glutamate <=> NADH + NH3 + 2-Oxoglutarate + H+ in the cytosol. L-Glutamate:NAD+ oxidoreductase (deaminating) (EC 1.4.1.2, 1.4.1.3, 1.4.1.4), encoded by azt:TSH58p_09855.
- 2-Oxoglutaramate + H2O <=> NH3 + 2-Oxoglutarate in the cytosol. 2-Oxoglutaramate amidohydrolase (EC 3.5.1.-, 3.5.1.111, 3.5.1.3), encoded by hgn:E6W36_08880.
- H2O + ATP + L-Aspartate + L-Glutamine => PPi + AMP + L-Glutamate + 2 H+ + L-Asparagine in the cytosol. AS (EC 6.3.5.4), encoded by hau:Haur_3359 or tvi:Thivi_4250 or bvr:BVIR_607.
- 2 H2O + NAD + 1-Pyrroline-5-carboxylate <=> NADH + L-Glutamate + H+ in the cytosol. 1-Pyrroline-5-Carboxylate Dehydrogenase (EC 1.5.1.12), encoded by fer:FNB15_14180.
- L-Asparagine + H2O => NH3 + L-Aspartate in the cytosol. ASNN (EC 3.5.1.1, 3.5.1.38), encoded by oan:Oant_0630 or slau:SLA_1544 or syc:syc1340_c.
- H2O + O2 + L-Aspartate => NH3 + H2O2 + Oxaloacetate in the cytosol. L-ASPARTATE-OXIDASE-RXN (EC 1.4.3.16, 1.4.3.2), encoded by anc:GBB76_17815.
- 2-Oxosuccinamate + H2O <=> NH3 + Oxaloacetate in the cytosol. 2-Oxosuccinamate amidohydrolase (EC 3.5.1.-, 3.5.1.3), encoded by hgn:E6W36_08880.
- Citrulline + ATP + L-Aspartate => L-Argininosuccinate + PPi + AMP + 2 H+ in the cytosol. ARGSS (EC 6.3.4.5), encoded by abs:AZOBR_10163.
- L-Argininosuccinate <=> L-Arginine + Fumarate in the cytosol. 2-(Nomega-L-arginino)succinate arginine-lyase (fumarate-forming) (EC 4.3.2.1), encoded by cpau:EHF44_26450 or ncb:C0V82_00055 or mico:GDR74_07560 or salh:HMF8227_02756.
- L-Aspartate <=> NH3 + Fumarate in the cytosol. L-Aspartate ammonia-lyase (EC 3.5.1.38, 4.3.1.1), encoded by nev:NTE_00759.
- L-Aspartate + H+ => CO2 + L-Alanine in the cytosol. L-Aspartate 4-Carboxy-Lyase (L-Alanine-Forming) (EC 4.1.1.12), encoded by buo:BRPE64_BCDS03460.
- L-Alanine + H2O + NAD <=> NADH + NH3 + Pyruvate + H+ in the cytosol. L-Alanine:NAD+ oxidoreductase (deaminating) (EC 1.4.1.1), encoded by shum:STHU_00630 or abs:AZOBR_120007 or shz:shn_23125 or btd:BTI_2220.
- L-Aspartate <=> D-Aspartate in the cytosol. Aspartate Racemase (EC 5.1.1.13), encoded by pol:Bpro_4755.
- H2O + L-Glutamine => NH3 + L-Glutamate in the cytosol. GLUN (EC 3.5.1.2, 3.5.1.38, 6.3.5.4), encoded by mcg:GL4_1600 or azz:DEW08_16260 or mamo:A6B35_20175 or haxi:HAALTHF_04080n or rce:RC1_2010.
- H2O + NADP + 4-Oxobutanoate <=> NADPH + Succinate + 2 H+ in the cytosol. Succinate-Semialdehyde Dehydrogenase (Nad(P)+) (EC 1.2.1.16, 1.2.1.79), encoded by star:G3545_00780 or bop:AXW83_02480 or pha:PSHAa1590 or cwo:Cwoe_1247 or glo:Glov_2774 or six:BSY16_5815.
- H2O + NAD + 4-Oxobutanoate <=> NADH + Succinate + 2 H+ in the cytosol. Succinate-semialdehyde dehydrogenase (EC 1.2.1.16, 1.2.1.24), encoded by star:G3545_00780 or bop:AXW83_02480 or pha:PSHAa1590 or cwo:Cwoe_1247 or glo:Glov_2774 or six:BSY16_5815.